Organism: Bos taurus
Category: Metabolic

Description:
A triglyceride (TG, triacylglycerol, TAG, or triacylglyceride) is an ester derived from glycerol and three fatty acids. Triglycerides are the main constituents of body fat in humans and other animals, as well as vegetable fat. They are also present in the blood to enable the bidirectional transference of adipose fat and blood glucose from the liver, and are a major component of human skin oils (Wikipedia). De novo biosynthesis of triglycerides is also known as the phosphatidic acid pathway, and it is mainly associated with the liver and adipose tissue. All membrane-localized enzymes are coloured dark green in the image. First, dihydroxyacetone phosphate (or glycerone phosphate) from glycolysis is used by the cytosolic enzyme glycerol-3-phosphate dehydrogenase [NAD(+)] to synthesize sn-glycerol 3-phosphate. Second, the mitochondrial outer membrane enzyme glycerol-3-phosphate acyltransferase esterifies an acyl-group to the sn-1 position of sn-glycerol 3-phosphate to form 1-acyl-sn-glycerol 3-phosphate (lysophosphatidic acid or LPA). The next three steps are localized to the endoplasmic reticulum membrane. The enzyme 1-acyl-sn-glycerol-3-phosphate acyltransferase converts LPA into phosphatidic acid (1,2-diacyl-sn-glycerol 3-phosphate) by esterifying an acyl-group to the sn-2 position of the glycerol backbone. Next, magnesium-dependent phosphatidate phosphatase catalyzes the conversion of phosphatidic acid into diacylglycerol. Last, the enzyme diacylglycerol O-acyltransferase synthesizes triacylglycerol from diacylglycerol and a fatty acyl-CoA.

Proteins:
Glycerol-3-phosphate dehydrogenase [NAD(+)], cytoplasmic (GPD1, Q5EA88); Dihydroxyacetone phosphate acyltransferase (GNPAT, A4IF87); Lipin 1 (LPIN1, E1BPE8); Diacylglycerol O-acyltransferase 1 (DGAT1, Q8MK44); 1-acyl-sn-glycerol-3-phosphate acyltransferase alpha (AGPAT1, Q95JH2)

Metabolites:
Coenzyme A; DG(18:1(11Z)/20:5(5Z,8Z,11Z,14Z,17Z)/0:0); Dihydroxyacetone phosphate; Eicosapentaenoyl-CoA; Erucoyl-CoA; Glycerol 3-phosphate; Hydrogen Ion; LPA(18:1(11Z)/0:0); NAD; NADH; PA(18:1(11Z)/20:5(5Z,8Z,11Z,14Z,17Z)); Phosphate; TG(18:1(11Z)/20:5(5Z,8Z,11Z,14Z,17Z)/22:1(13Z)); Water; cis-Vaccenoyl-CoA

Steps:
1. NADH + Dihydroxyacetone phosphate + Hydrogen Ion => NAD + Glycerol 3-phosphate; catalysed by Glycerol-3-phosphate dehydrogenase [NAD(+)], cytoplasmic (GPD1)
2. Glycerol 3-phosphate + cis-Vaccenoyl-CoA => Coenzyme A + LPA(18:1(11Z)/0:0); catalysed by Dihydroxyacetone phosphate acyltransferase (GNPAT)
3. Transport: LPA(18:1(11Z)/0:0) [Mitochondrial Outer Membrane] => LPA(18:1(11Z)/0:0) [Endoplasmic Reticulum Membrane]
4. Eicosapentaenoyl-CoA + LPA(18:1(11Z)/0:0) => Coenzyme A + PA(18:1(11Z)/20:5(5Z,8Z,11Z,14Z,17Z)); catalysed by 1-acyl-sn-glycerol-3-phosphate acyltransferase alpha (AGPAT1)
5. Water + PA(18:1(11Z)/20:5(5Z,8Z,11Z,14Z,17Z)) => DG(18:1(11Z)/20:5(5Z,8Z,11Z,14Z,17Z)/0:0) + Phosphate; catalysed by Lipin 1 (LPIN1)
6. DG(18:1(11Z)/20:5(5Z,8Z,11Z,14Z,17Z)/0:0) + Erucoyl-CoA => Coenzyme A + TG(18:1(11Z)/20:5(5Z,8Z,11Z,14Z,17Z)/22:1(13Z)); catalysed by Diacylglycerol O-acyltransferase 1 (DGAT1)

Linked pathways:
Glycolysis via Dihydroxyacetone phosphate

Pathway: De Novo Triacylglycerol Biosynthesis TG(18:1(11Z)/20:5(5Z,8Z,11Z,14Z,17Z)/22:1(13Z)) (SMP0075073, PW076089)